Nucleotide Metabolism in Anaerosporobacter mobilis DSM 15930
Subsystem of EMBL GEMs Anaerosporobacter mobilis DSM 15930, a genome-scale metabolic model of Anaerosporobacter mobilis DSM 15930. It holds 4 reactions and 4 genes.
The model file names no subsystems; reactions are grouped by the subsystem or pathway that their identifiers have in BiGG, VMH, KEGG or MetaCyc, so a group may be only a fragment of its pathway.

reaction | equation | compartment | EC | gene rule | PMID
Adenylate kinase (Inorganic triphosphate) | AMP + Inorganic triphosphate <-> ADP + Diphosphate | cytosol | 2.7.4.3 | WP_073285425.1 | -
CMP deaminase | CMP + H+ + H2O -> Ammonium + UMP | cytosol | 3.5.4.12 | WP_073288618.1 | -
CTP synthase  NH3 | ATP + Ammonium + UTP -> ADP + CTP + 2 H+ + Phosphate | cytosol | 6.3.4.2 | WP_073289324.1 | -
5-Methylcytosine aminohydrolase | H+ + H2O + 5-Methylcytosine <-> Ammonium + Thymine | cytosol | 3.5.4.1 | WP_073283086.1 | -

Genes: WP_073285425.1, WP_073288618.1, WP_073289324.1, WP_073283086.1